# Cardiolipin Biosynthesis CL(a-15:0/16:0/16:0/i-22:0) (SMP0234898)

Organism: Homo sapiens
Category: Metabolite Pathway / Metabolic

## Description
Cardiolipin (CL) is an important component of the inner mitochondrial membrane where it constitutes about 20% of the total lipid composition. It is essential for the optimal function of numerous enzymes that are involved in mitochondrial energy metabolism (Wikipedia). Cardiolipin biosynthesis occurs mainly in the mitochondria, but there also exists an alternative synthesis route for CDP-diacylglycerol that takes place in the endoplasmic reticulum. This second route may supplement this pathway. All membrane-localized enzymes are coloured dark green in the image. First, dihydroxyacetone phosphate (or glycerone phosphate) from glycolysis is used by the cytosolic enzyme glycerol-3-phosphate dehydrogenase [NAD(+)] to synthesize sn-glycerol 3-phosphate. Second, the mitochondrial outer membrane enzyme glycerol-3-phosphate acyltransferase esterifies an acyl-group to the sn-1 position of sn-glycerol 3-phosphate to form 1-acyl-sn-glycerol 3-phosphate (lysophosphatidic acid or LPA). Third, the enzyme 1-acyl-sn-glycerol-3-phosphate acyltransferase converts LPA into phosphatidic acid (PA or 1,2-diacyl-sn-glycerol 3-phosphate) by esterifying an acyl-group to the sn-2 position of the glycerol backbone. PA is then transferred to the inner mitochondrial membrane to continue cardiolipin synthesis. Fourth, magnesium-dependent phosphatidate cytidylyltransferase catalyzes the conversion of PA into CDP-diacylglycerol. Fifth, CDP-diacylglycerol--glycerol-3-phosphate 3-phosphatidyltransferase synthesizes phosphatidylglycerophosphate (PGP). Sixth, phosphatidylglycerophosphatase and protein-tyrosine phosphatase dephosphorylates PGP to form phosphatidylglycerol (PG). Last, cardiolipin synthase catalyzes the synthesis of cardiolipin by transferring a phosphatidyl group from a second CDP-diacylglycerol to PG. It requires a divalent metal cation cofactor.

## Reactions among these elements
1. Dihydroxyacetone phosphate + NADH => Glycerol 3-phosphate + NAD; enzyme: Glycerol-3-phosphate dehydrogenase [NAD(+)], cytoplasmic (GPD1)

## Proteins
Glycerol-3-phosphate dehydrogenase [NAD(+)], cytoplasmic (GPD1, P21695); 1-Acyl-sn-glycerol-3-phosphate acyltransferase epsilon (AGPAT5, Q9NUQ2); Phosphatidate cytidylyltransferase 2 (CDS2, O95674); CDP-diacylglycerol--glycerol-3-phosphate 3-phosphatidyltransferase, mitochondrial (PGS1, Q32NB8); Phosphatidylglycerophosphatase and protein-tyrosine phosphatase 1 (PTPMT1, Q8WUK0); Cardiolipin synthase (CRLS1, Q9UJA2); Glycerol-3-phosphate acyltransferase

## Genes in the diagram
GPAM

## Metabolites
Anteisopentadecanoyl-CoA; Coenzyme A; Cytidine monophosphate; Cytidine triphosphate; Dihydroxyacetone phosphate; Glycerol 3-phosphate; Hydrogen Ion; NAD; NADH; PG(16:0/16:0); Phosphate; Pyrophosphate; Water

## References
PMID 16678169, PMID 21173190, PMID 22409430, PMID 18238778, PMID 16460752, PMID 24549054, PMID 7772607, PMID 14702039, PMID 17974005